A KEGG organism pathway
Organism: Helicobacter pylori XZ274 (Prokaryotes > Bacteria > Campylobacterota > Helicobacter)
Derived from the reference map by orthology, which does not show that the pathway is active here.

## Reaction sequence 1 (genes listed for only part of it)
1) L-Aspartate => 4-Phospho-L-aspartate. ATP + L-Aspartate <=> ADP + 4-Phospho-L-aspartate (R00480, EC 2.7.2.4). Catalysed by aspartate kinase: MWE_1430.
2) 4-Phospho-L-aspartate => L-Aspartate 4-semialdehyde. L-Aspartate 4-semialdehyde + Orthophosphate + NADP+ <=> 4-Phospho-L-aspartate + NADPH + H+ (R02291, EC 1.2.1.11). Catalysed by aspartate-semialdehyde dehydrogenase: MWE_1385.
3) L-Aspartate 4-semialdehyde => (2S,4S)-4-Hydroxy-2,3,4,5-tetrahydrodipicolinate. L-Aspartate 4-semialdehyde + Pyruvate <=> (2S,4S)-4-Hydroxy-2,3,4,5-tetrahydrodipicolinate + H2O (R10147, EC 4.3.3.7). Catalysed by 4-hydroxy-tetrahydrodipicolinate synthase: MWE_0519.
4) (2S,4S)-4-Hydroxy-2,3,4,5-tetrahydrodipicolinate => 2,3,4,5-Tetrahydrodipicolinate. 2,3,4,5-Tetrahydrodipicolinate + NAD+ + H2O <=> (2S,4S)-4-Hydroxy-2,3,4,5-tetrahydrodipicolinate + NADH + H+ (R04198, EC 1.17.1.8). Catalysed by 4-hydroxy-tetrahydrodipicolinate reductase: MWE_1015. Alternatively: 2,3,4,5-Tetrahydrodipicolinate + NADP+ + H2O <=> (2S,4S)-4-Hydroxy-2,3,4,5-tetrahydrodipicolinate + NADPH + H+ (R04199, EC 1.17.1.8). Catalysed by 4-hydroxy-tetrahydrodipicolinate reductase: MWE_1015.
5) 2,3,4,5-Tetrahydrodipicolinate => N-Succinyl-2-L-amino-6-oxoheptanedioate. Succinyl-CoA + 2,3,4,5-Tetrahydrodipicolinate + H2O <=> CoA + N-Succinyl-2-L-amino-6-oxoheptanedioate (R04365, EC 2.3.1.117). Catalysed by 2,3,4,5-tetrahydropyridine-2,6-dicarboxylate N-succinyltransferase: dapD (MWE_0882).
6) N-Succinyl-2-L-amino-6-oxoheptanedioate <=> N-Succinyl-LL-2,6-diaminoheptanedioate. Reaction R04475. No gene is listed for this step.
7) N-Succinyl-LL-2,6-diaminoheptanedioate => LL-2,6-Diaminoheptanedioate. N-Succinyl-LL-2,6-diaminoheptanedioate + H2O <=> Succinate + LL-2,6-Diaminoheptanedioate (R02734, EC 3.5.1.18). Catalysed by succinyl-diaminopimelate desuccinylase: MWE_0287.
8) LL-2,6-Diaminoheptanedioate <=> meso-2,6-Diaminoheptanedioate (R02735, EC 5.1.1.7). Catalysed by diaminopimelate epimerase: dapF (MWE_0953).
9) meso-2,6-Diaminoheptanedioate => L-Lysine. meso-2,6-Diaminoheptanedioate <=> L-Lysine + CO2 (R00451, EC 4.1.1.20). Catalysed by diaminopimelate decarboxylase: MWE_0368.

## Further reactions
  meso-2,6-Diaminoheptanedioate => UDP-N-acetylmuramoyl-L-alanyl-gamma-D-glutamyl-meso-2,6-diaminopimelate. ATP + UDP-N-acetylmuramoyl-L-alanyl-D-glutamate + meso-2,6-Diaminoheptanedioate <=> ADP + Orthophosphate + UDP-N-acetylmuramoyl-L-alanyl-gamma-D-glutamyl-meso-2,6-diaminopimelate (R02788, EC 6.3.2.13). Catalysed by UDP-N-acetylmuramoyl-L-alanyl-D-glutamate--2,6-diaminopimelate ligase: murE (MWE_1683).
  UDP-N-acetylmuramoyl-L-alanyl-gamma-D-glutamyl-meso-2,6-diaminopimelate => UDP-N-acetylmuramoyl-L-alanyl-D-glutamyl-6-carboxy-L-lysyl-D-alanyl-D-alanine. ATP + UDP-N-acetylmuramoyl-L-alanyl-gamma-D-glutamyl-meso-2,6-diaminopimelate + D-Alanyl-D-alanine <=> ADP + Orthophosphate + UDP-N-acetylmuramoyl-L-alanyl-D-glutamyl-6-carboxy-L-lysyl-D-alanyl-D-alanine (R04617, EC 6.3.2.10). Catalysed by UDP-N-acetylmuramoyl-tripeptide--D-alanyl-D-alanine ligase: MWE_0754.
  L-Homoserine <=> L-Aspartate 4-semialdehyde. L-Homoserine + NAD+ <=> L-Aspartate 4-semialdehyde + NADH + H+ (R01773, EC 1.1.1.3). Catalysed by homoserine dehydrogenase: MWE_0617.
  L-Homoserine <=> L-Aspartate 4-semialdehyde. L-Homoserine + NADP+ <=> L-Aspartate 4-semialdehyde + NADPH + H+ (R01775, EC 1.1.1.3). Catalysed by homoserine dehydrogenase: MWE_0617.

This pathway is Lysine biosynthesis - Helicobacter pylori XZ274.
KEGG pathway hey00300
Class: Metabolism > Amino acid metabolism
